One subsystem of The Consensus Genome-Scale Metabolic Model of Yeast (hongzhonglu/digital_cell_course), a genome-scale metabolic model of Saccharomyces cerevisiae S288C: 7 reactions and 3 genes.

- 4-(phosphonooxy)-L-threonine + H2O -> 4-hydroxy-L-threonine + phosphate in the cytoplasm. 4-hydroxy-L-threonine synthase (EC 4.2.3.1), encoded by THR4. PMID 8082795.
- H2O + oxygen + pyridoxamine 5'-phosphate -> ammonium + hydrogen peroxide + pyridoxal 5'-phosphate in the cytoplasm. pyridoxamine 5'-phosphate oxidase (EC 1.4.3.5), encoded by PDX3.
- oxygen + pyridoxine 5'-phosphate -> hydrogen peroxide + pyridoxal 5'-phosphate in the cytoplasm. pyridoxine 5'-phosphate oxidase (EC 1.4.3.5), encoded by PDX3. rxnDirection curated (PR #227)
- oxygen + pyridoxine -> hydrogen peroxide + pyridoxal in the cytoplasm. pyridoxine oxidase (EC 1.4.3.5), encoded by PDX3.
- ammonium + 2 H2O + 0.5 oxygen + pyridoxal -> 2 hydrogen peroxide + pyridoxamine in the cytoplasm. pyridoxal oxidase (EC 1.4.3.5), encoded by PDX3.
- NADP(+) + pyridoxine <-> H+ + NADPH + pyridoxal in the cytoplasm. Pyridoxine:NADP+ 4-oxidoreductase (EC 1.1.1.65), encoded by YPR127W. added after new annotation (PR #142)
- H2O + pyridoxamine 5'-phosphate -> phosphate + pyridoxamine in the cytoplasm. pyridoxamine phosphatase, no gene assigned.

Subsystem: Vitamin b6 metabolism